One subsystem of 888061.5 (emmamglass/ProbioticsAndWomensHealth), a genome-scale metabolic model of Desulfomicrobium orale DSM 12838: 4 reactions and 6 genes.
The model file names no subsystems; reactions are grouped by the subsystem or pathway that their identifiers have in BiGG, VMH, KEGG or MetaCyc, so a group may be only a fragment of its pathway.
The model names genes by KEGG entries, such as cad:Curi_c17470. These are probably homologs, not this organism's own genes.

1. Indole Acetamide Hydrolase, EC 3.5.1.4
   Indole-3-acetamide + H2O → Indoleacetate + NH3  (cytosol)
   Genes: cad:Curi_c17470 or lagg:B0E33_10030 or vei:Veis_0353

2. 2-Aminomuconate Aminohydrolase, EC 3.5.99.5
   o-Aminomuconate + H2O → 4-Oxalocrotonate + NH3  (cytosol)
   Genes: rhd:R2APBS1_1169

3. Hydorogen-peroxide:hydrogen-peroxide oxidoreductase, EC 1.11.1.21, 1.11.1.6
   2 3-Hydroxyanthranilate + 4 O2 → 2 O2- + Cinnavalininate + 2 H2O2 + 2 H+  (cytosol)
   Genes: rsa:RSal33209_0845

4. Acetyl-CoA:aralkylamine N-acetyltransferase, EC 2.3.1.87
   Serotonin + Acetyl-CoA → N-Acetylserotonin + CoA + H+  (cytosol)
   Genes: sff:FOB90_08355

Genes: cad:Curi_c17470, lagg:B0E33_10030, vei:Veis_0353, rhd:R2APBS1_1169, rsa:RSal33209_0845, sff:FOB90_08355

Subsystem: Tryptophan metabolism